One subsystem of blankName (saracardoso/Metabolic_Models), a genome-scale metabolic model of Homo sapiens: 32 reactions and 31 genes.

1. MAR03986
   2 chitin-component + H2O -> chitobiose  (extracellular)
   Genes: CHIT1 or CHIA
   Evidence: PMID 17267599
   MetaNetX MNXR105461 Closed in the default model.

2. MAR03988, EC 3.2.1.52
   chitobiose + H2O -> 2 N-acetylglucosamine  (lysosome)
   Genes: HEXB or HEXD or HEXA
   Evidence: PMID 10481922, 2423070, 6219664, 758959
   KEGG R00022; MetaNetX MNXR100746, MNXR95628

3. MAR04124, EC 4.1.1.35
   H+ + UDP-glucuronate -> CO2 + UDP-xylose  (endoplasmic reticulum)
   Genes: UXS1
   Evidence: PMID 11877387
   KEGG R01384; MetaNetX MNXR105068

4. MAR04494, EC 2.7.1.1
   ATP + glucosamine -> ADP + glucosamine-6-phosphate + H+  (cytosol)
   Genes: GCK or HKDC1 or HK1 or HK2 or HK3
   Evidence: PMID 16906315, 7061426, 7150652, 8717435
   KEGG R01961; MetaNetX MNXR100613 Closed in the default model.

5. MAR04299, EC 3.5.99.6
   glucosamine-6-phosphate + H2O -> fructose-6-phosphate + H+ + NH3  (cytosol)
   Genes: GNPDA1 or GNPDA2
   Evidence: PMID 10481053, 12965206, 14484386, 7577655
   KEGG R00765; MetaNetX MNXR99905

6. MAR04300, EC 2.6.1.16
   fructose-6-phosphate + glutamine -> glucosamine-6-phosphate + glutamate  (cytosol)
   Genes: GFPT2 or GFPT1
   Evidence: PMID 10806197, 1247594
   KEGG R00768; MetaNetX MNXR100107, MNXR106675 Closed in the default model.

7. MAR04628, EC 2.3.1.4
   acetyl-CoA + glucosamine-6-phosphate -> CoA + H+ + N-acetylglucosamine-6-phosphate  (cytosol)
   Genes: GNPNAT1
   Evidence: PMID 10777580, 13428743, 2390284
   Rhea 10293, 10292; KEGG R02058; MetaNetX MNXR95248 Closed in the default model.

8. MAR04629, EC 3.5.1.25
   H2O + N-acetylglucosamine-6-phosphate -> acetate + glucosamine-6-phosphate  (cytosol)
   Genes: AMDHD2 or CEMP1
   KEGG R02059; MetaNetX MNXR95528

9. MAR04631, EC 5.4.2.3
   N-acetylglucosamine-6-phosphate -> N-acetylglucosamine-1-phosphate  (cytosol)
   Genes: PGM3
   Evidence: PMID 11004509, 1149741
   KEGG R02086; MetaNetX MNXR95250

10. MAR04158, EC 2.7.7.23
   H+ + N-acetylglucosamine-1-phosphate + UTP -> PPi + UDP-N-acetylglucosamine  (cytosol)
   Genes: UAP1 or UAP1L1
   Evidence: PMID 6303311
   KEGG R00415; MetaNetX MNXR105033

11. MAR04159, EC 5.1.3.7
   UDP-N-acetyl-D-galactosamine <-> UDP-N-acetylglucosamine  (cytosol)
   Genes: GALE
   Evidence: PMID 11841944, 2820646, 656081
   KEGG R00418; MetaNetX MNXR105026, MNXR105027

12. MAR04526, EC 5.1.3.14
   H2O + UDP-N-acetylglucosamine -> H+ + N-acetyl-D-mannosamine + UDP  (cytosol)
   Genes: GNE
   Evidence: PMID 10431835, 15748884, 3740419, 4337336, 5063602, 5417402, 9305887, 9305888
   KEGG R00414; MetaNetX MNXR105025 Closed in the default model.

13. MAR04527, EC 5.1.3.8
   N-acetyl-D-mannosamine <-> N-acetylglucosamine  (cytosol)
   Genes: RENBP
   Evidence: PMID 10502668, 11098137, 3977862, 3995085, 6303311, 9990133
   KEGG R01207; MetaNetX MNXR95247

14. MAR04524, EC 2.7.1.59
   ATP + N-acetylglucosamine -> ADP + H+ + N-acetylglucosamine-6-phosphate  (cytosol)
   Genes: NAGK
   Evidence: PMID 10824116, 9523722
   KEGG R01201; MetaNetX MNXR95249

15. MAR04528, EC 2.7.1.60
   ATP + N-acetyl-D-mannosamine -> ADP + H+ + N-acetylmannosamine-6-phosphate  (cytosol)
   Genes: GNE
   Evidence: PMID 10431835, 6303311
   KEGG R02705; MetaNetX MNXR95805

16. MAR04529, EC 2.5.1.56, 2.5.1.57
   H2O + N-acetylmannosamine-6-phosphate + PEP -> N-acetylneuraminate-9-phosphate + Pi  (cytosol)
   Genes: NANS
   Evidence: PMID 10749855, 11886839, 3977862, 6093772
   KEGG R04435; MetaNetX MNXR108888, MNXR95288

17. MAR04530, EC 3.1.3.29
   H2O + N-acetylneuraminate-9-phosphate -> N-acetylneuraminate + Pi  (cytosol)
   Genes: NANP
   Evidence: PMID 16237198, 6093772, 6651781
   KEGG R01805; MetaNetX MNXR107181, MNXR95290

18. MAR04531, EC 1.14.18.2
   H+ + N-acetylneuraminate + NADH + O2 -> H2O + NAD+ + neungc  (cytosol)
   Evidence: PMID 11522391, 12192086
   KEGG R01803; MetaNetX MNXR105335, MNXR107180

19. MAR04532, EC 2.7.7.43
   CMP-neuNGc + PPi <-> CTP + neungc  (cytosol)
   Genes: CMAS
   Evidence: PMID 1577759, 422125, 4288894, 4803836, 9689047
   KEGG R04215; MetaNetX MNXR105365, MNXR108739

20. MAR08377, EC 2.7.7.43
   CTP + N-acetylneuraminate -> CMP-N-acetylneuraminate + PPi  (cytosol)
   Genes: CMAS
   KEGG R01117; MetaNetX MNXR95295

21. MAR08373
   N-acetyl-D-mannosamine + pyruvate <-> N-acetylneuraminate  (cytosol)
   Genes: NPL
   Rhea 23299, 23296; KEGG R01811; MetaNetX MNXR95296

22. MAR04525, EC 5.1.3.14
   H2O + UDP-N-acetylglucosamine -> H+ + N-acetyl-D-mannosamine + UDP  (endoplasmic reticulum)
   Genes: GNE
   Evidence: PMID 10431835, 15748884, 3740419, 4337336, 5063602, 5417402, 9305887, 9305888
   KEGG R00414; MetaNetX MNXR105025 Closed in the default model.

23. MAR04533, EC 1.14.18.2
   CMP-neuNGc + H2O + NAD+ -> CMP-N-acetylneuraminate + H+ + NADH + O2  (cytosol)
   Evidence: PMID 11211935, 2249689, 8112313
   KEGG R01115; MetaNetX MNXR105317, MNXR106831 Closed in the default model.

24. MAR04534, EC 1.14.18.2
   CMP-neuNGc + H2O + NADP+ -> CMP-N-acetylneuraminate + H+ + NADPH + O2  (cytosol)
   Evidence: PMID 10052592, 1964451, 2249689
   KEGG R01116; MetaNetX MNXR105318

25. MAR04536, EC 2.7.7.43
   CMP-N-acetylneuraminate + PPi <-> CTP + N-acetylneuraminate  (nucleus)
   Genes: CMAS
   Evidence: PMID 6084482, 9689047
   KEGG R01117; MetaNetX MNXR95295

26. MAR08366
   ATP + N-acetylgalactosamine -> ADP + H+ + N-acetylgalactosamine-1-phosphate  (cytosol)
   MetaNetX MNXR95241 Closed in the default model.

27. MAR08368
   H+ + N-acetylgalactosamine-1-phosphate + UTP -> PPi + UDP-N-acetyl-D-galactosamine  (cytosol)
   KEGG R10183; MetaNetX MNXR105031 Closed in the default model.

28. MAR08367
   ITP + N-acetylgalactosamine -> H+ + IDP + N-acetylgalactosamine-1-phosphate  (cytosol)
   MetaNetX MNXR95242 Closed in the default model.

29. MAR08371
   H2O + mannose-6-phosphate + PEP -> 3-deoxy-D-glycero-D-galacto-2-nonulosonic acid-9-phosphate + Pi  (cytosol)
   Genes: NANS
   MetaNetX MNXR95289

30. MAR08372
   3-deoxy-D-glycero-D-galacto-2-nonulosonic acid-9-phosphate + H2O -> 3-deoxy-D-glycero-D-galacto-2-nonulosonic acid + Pi  (cytosol)
   MetaNetX MNXR100931

31. MAR08375, EC 3.2.1.14
   chitin-component + H2O -> N-acetylglucosamine  (cytosol)
   Genes: MANSC1 or CHI3L1 or CHIT1 or CHIA
   KEGG R00022; MetaNetX MNXR96717 Closed in the default model.

32. MAR08376, EC 3.2.1.14
   chitin-component + H2O -> N-acetylglucosamine  (extracellular)
   Genes: CHIA
   KEGG R00022; MetaNetX MNXR96731 Closed in the default model.

Genes: CHIT1, CHIA, HEXB, HEXD, HEXA, UXS1, UAP1, UAP1L1, GALE, GNPDA1, GNPDA2, GFPT2, GFPT1, GCK, HKDC1, HK1, HK2, HK3, NAGK, GNE, RENBP, NANS, NANP, CMAS, GNPNAT1, AMDHD2, CEMP1, PGM3, NPL, MANSC1, CHI3L1

Subsystem: Amino sugar and nucleotide sugar metabolism